One subsystem of Lactobacillus sakei strain FAM18311 (Tjmoutinho/Lactobacillus), a genome-scale metabolic model of Latilactobacillus sakei: 10 reactions and 9 genes.
The model file names no subsystems; reactions are grouped by the subsystem or pathway that their identifiers have in BiGG, VMH, KEGG or MetaCyc, so a group may be only a fragment of its pathway.

1. ATP:4-(Cytidine 5'-diphospho)-2-C-methyl-D-erythritol 2-phosphotransferase, EC 2.7.1.148
   ATP + 4--cytidine5-diphospho-2-C-methyl-D-erythritol ⇌ ADP + H+ + 2-phospho-4--cytidine5-diphospho-2-C-methyl-D-erythritol  (cytosol)
   Genes: 1599__SBML_DOT8SBML_DOT__peg_._1732

2. ATP:(R)-mevalonate 5-phosphotransferase, EC 2.7.1.36
   ATP + Mevalonic acid ⇌ ADP + H+ + 5-phosphomevalonate  (cytosol)
   Genes: 1599__SBML_DOT8SBML_DOT__peg_._899 or 1599__SBML_DOT8SBML_DOT__peg_._1872

3. ATP:(R)-5-phosphomevalonate phosphotransferase, EC 2.7.4.2
   ATP + H+ + 5-phosphomevalonate ⇌ ADP + 5-diphosphomevalonate  (cytosol)
   Genes: 1599__SBML_DOT8SBML_DOT__peg_._897

4. ATP:(R)-5-diphosphomevalonate carboxy-lyase (adding ATP; isopentenyl-diphosphate-forming), EC 4.1.1.33
   ATP + 5-diphosphomevalonate → ADP + Phosphate + CO2 + Isopentenyldiphosphate  (cytosol)
   Genes: 1599__SBML_DOT8SBML_DOT__peg_._898

5. Isopentenyl-diphosphate delta3-delta2-isomerase, EC 5.3.3.2
   Isopentenyldiphosphate ⇌ DMAPP  (cytosol)
   Genes: 1599__SBML_DOT8SBML_DOT__peg_._896

6. Dimethylallyl-diphosphate:isopentenyl-diphosphate, EC 2.5.1.1
   Isopentenyldiphosphate + DMAPP → PPi + H+ + Geranyldiphosphate  (cytosol)
   Genes: 1599__SBML_DOT8SBML_DOT__peg_._669

7. Geranyl-diphosphate:isopentenyl-diphosphate geranyltrans-transferase, EC 2.5.1.10
   Isopentenyldiphosphate + Geranyldiphosphate → PPi + H+ + Farnesyldiphosphate  (cytosol)
   Genes: 1599__SBML_DOT8SBML_DOT__peg_._669 or 1599__SBML_DOT8SBML_DOT__peg_._669

8. Undecaprenyl diphosphate synthase, EC 2.5.1.31
   8 Isopentenyldiphosphate + Farnesyldiphosphate ⇌ 8 PPi + 8 H+ + Bactoprenyl diphosphate  (cytosol)
   Genes: 1599__SBML_DOT8SBML_DOT__peg_._1278

9. (2E,6E)-farnesyl-diphosphate:isopentenyl-diphosphate farnesyltranstransferase (adding 3 isopentenyl units), EC 2.5.1.83
   3 Isopentenyldiphosphate + Farnesyldiphosphate → 3 PPi + 3 H+ + all-trans-Hexaprenyl diphosphate  (cytosol)

10. (R)-Mevalonate:NAD+ oxidoreductase (CoA-acetylating), EC 1.1.1.88
   2 NAD + CoA + Mevalonic acid ⇌ 2 NADH + 2 H+ + HMG-CoA  (cytosol)
   Genes: 1599__SBML_DOT8SBML_DOT__peg_._1558

Subsystem: Terpenoid backbone biosynthesis